filtered-Reactions.tbl (DriesClose/Validation-PaRMMoSaHN): detoxification of reactive carbonyls in chloroplasts
Organism: an organism or community that the file does not name
26 reactions and 5 genes.

1. Ethanol:NADP+ oxidoreductase, EC 1.1.1.2
   NADP + Ethanol ⇌ H+ + NADPH + Acetaldehyde  (cytosol)
   Genes: OCPOBL_02805

2. Glycerol:NAD+ oxidoreductase, EC 1.1.1.1
   NAD + Glycerol ⇌ H+ + NADH + D-Glyceraldehyde  (cytosol)
   Genes: OCPOBL_06535 or OCPOBL_15640 or OCPOBL_23490

3. Glycerol:NADP+ oxidoreductase, EC 1.1.1.2
   NADP + Glycerol ⇌ H+ + NADPH + D-Glyceraldehyde  (cytosol)
   Genes: OCPOBL_02805 or OCPOBL_23490

4. Xylitol:NADP+ oxidoreductase, EC 1.1.1.21, 1.1.1.139
   NADP + Xylitol ⇌ H+ + NADPH + Xylose  (cytosol)
   Genes: OCPOBL_23490

5. L-Arabitol:NAD+ 1-oxidoreductase, EC 1.1.1.21, 1.1.1.139
   NAD + L-Lyxitol ⇌ H+ + NADH + L-Arabinose  (cytosol)
   Genes: OCPOBL_23490

6. L-Arabitol:NADP+ 1-oxidoreductase, EC 1.1.1.21, 1.1.1.139
   NADP + L-Lyxitol ⇌ H+ + NADPH + L-Arabinose  (cytosol)
   Genes: OCPOBL_23490

7. D-Glucitol:NADP+ 1-oxidoreductase, EC 1.1.1.21, 1.1.1.139
   NADP + Sorbitol ⇌ H+ + D-Glucose + NADPH  (cytosol)
   Genes: OCPOBL_23490

8. Propane-1,2-diol:NAD+ 1-oxidoreductase, EC 1.1.1.21, 1.1.1.139
   NADP + 1,2-Propanediol ⇌ H+ + NADPH + Lactaldehyde  (cytosol)
   Genes: OCPOBL_23490

9. Lactaldehyde:NAD+ 1-oxidoreductase, EC 1.1.1.21, 1.1.1.139
   NAD + Lactaldehyde ⇌ H+ + NADH + 2-Oxopropanal  (cytosol)
   Genes: OCPOBL_23490

10. (R)-Lactaldehyde:NAD+ oxidoreductase, EC 1.1.1.78
   NAD + D-Lactaldehyde ⇌ H+ + NADH + 2-Oxopropanal  (cytosol)
   Genes: OCPOBL_05505 or OCPOBL_23490

11. indole-3-ethanol:NADP+ oxidoreductase, EC 1.1.1.2
   NADP + Tryptophol ⇌ H+ + NADPH + Indoleacetaldehyde  (cytosol)
   Genes: OCPOBL_02805

12. 6-Hydroxyhexanoate:NADP+ oxidoreductase, EC 1.1.1.2
   NADP + 6-Hydroxyhexanoate ⇌ H+ + NADPH + 6-Oxohexanoate  (cytosol)
   Genes: OCPOBL_02805

13. Alditol:NAD+ 1-oxidoreductase, EC 1.1.1.21, 1.1.1.139
   NAD + Alditol ⇌ H+ + NADH + Aldose  (cytosol)
   Genes: OCPOBL_23490

14. Alditol:NADP+ 1-oxidoreductase, EC 1.1.1.21, 1.1.1.139
   NADP + Alditol ⇌ H+ + NADPH + Aldose  (cytosol)
   Genes: OCPOBL_23490

15. galactitol:NAD+ 1-oxidoreductase, EC 1.1.1.21, 1.1.1.139
   H+ + NADH + Galactose ⇌ NAD + Dulcose  (cytosol)
   Genes: OCPOBL_23490

16. galactitol:NADP+ 1-oxidoreductase, EC 1.1.1.21, 1.1.1.139
   H+ + NADPH + Galactose ⇌ NADP + Dulcose  (cytosol)
   Genes: OCPOBL_23490

17. galactitol:NAD+ 1-oxidoreductase, EC 1.1.1.21, 1.1.1.139
   H+ + NADH + beta D-Galactose ⇌ NAD + Dulcose  (cytosol)
   Genes: OCPOBL_23490

18. galactitol:NADP+ 1-oxidoreductase, EC 1.1.1.21, 1.1.1.139
   H+ + NADPH + beta D-Galactose ⇌ NADP + Dulcose  (cytosol)
   Genes: OCPOBL_23490

19. xylitol:NADP+ oxidoreductase, EC 1.1.1.21, 1.1.1.139
   NADP + Xylitol ⇌ H+ + NADPH + alpha-D-Xylose  (cytosol)
   Genes: OCPOBL_23490

20. xylitol:NADP+ oxidoreductase, EC 1.1.1.21, 1.1.1.139
   NADP + Xylitol ⇌ H+ + NADPH + beta-D-Xylose  (cytosol)
   Genes: OCPOBL_23490

21. L-Arabitol:NAD+ 1-oxidoreductase, EC 1.1.1.21, 1.1.1.139
   NAD + L-Lyxitol ⇌ H+ + NADH + beta-L-Arabinose  (cytosol)
   Genes: OCPOBL_23490

22. L-Arabitol:NADP+ 1-oxidoreductase, EC 1.1.1.21, 1.1.1.139
   NADP + L-Lyxitol ⇌ H+ + NADPH + beta-L-Arabinose  (cytosol)
   Genes: OCPOBL_23490

23. L-Arabitol:NAD+ 1-oxidoreductase, EC 1.1.1.21, 1.1.1.139
   NAD + L-Lyxitol ⇌ H+ + NADH + alpha-L-Arabinose  (cytosol)
   Genes: OCPOBL_23490

24. L-Arabitol:NADP+ 1-oxidoreductase, EC 1.1.1.21, 1.1.1.139
   NADP + L-Lyxitol ⇌ H+ + NADPH + alpha-L-Arabinose  (cytosol)
   Genes: OCPOBL_23490

25. Propane-1,2-diol:NAD+ 1-oxidoreductase, EC 1.1.1.21, 1.1.1.139
   NADP + (2S)-propane-1,2-diol ⇌ H+ + NADPH + L-Lactaldehyde  (cytosol)
   Genes: OCPOBL_23490

26. Propane-1,2-diol:NAD+ 1-oxidoreductase, EC 1.1.1.21, 1.1.1.139
   NADP + (R)-1,2-Propanediol ⇌ H+ + NADPH + D-Lactaldehyde  (cytosol)
   Genes: OCPOBL_23490